AGORA2 Enterococcus faecalis RMC5: Valine, leucine, and isoleucine metabolism
Organism: Enterococcus faecalis RMC5
14 reactions and 7 genes.

1. (S)-2-methylbutanoyl-CoA:enzyme N6-(dihydrolipoyl)lysine S-(2-methylbutanoyl)transferase, EC 2.3.1.168
   2-methylbutanoyl-CoA(4-) + dihydrolipoamide ⇌ S-(2-Methylbutanoyl)-dihydrolipoamide + CoA  (cytosol)
   Genes: WMI_RS10690

2. 3-methylbutanoyl-CoA:enzyme N6-(dihydrolipoyl)lysine, EC 2.3.1.168
   dihydrolipoamide + Isovaleryl-CoA ⇌ S-(2-Methylbutanoyl)-dihydrolipoamide + CoA  (cytosol)
   Genes: WMI_RS10690

3. LPAMMBT2, EC 1.2.4.4
   2-Methyl-1-hydroxybutyl-TPP + lipoamide ⇌ S-(2-Methylbutanoyl)-dihydrolipoamide + Thiamine diphosphate  (cytosol)
   Genes: WMI_RS10695 and WMI_RS10700

4. Branched-chain alpha-keto acid dehydrogenase, E1 component, beta subunit (EC 1.2.4.4)
   3-methyl-2-oxobutanoate + H+ + Thiamine diphosphate → 2-Methyl-1-hydroxypropyl-TPP + CO2  (cytosol)
   Genes: WMI_RS10700 and WMI_RS10695

5. LPAMMPT, EC 1.2.4.4
   2-Methyl-1-hydroxypropyl-TPP + lipoamide ⇌ S-(2-Methylpropanoyl)-dihydrolipoamide + Thiamine diphosphate  (cytosol)
   Genes: WMI_RS10700 and WMI_RS10695

6. 2-methylpropanoyl-coa[c]:enzyme N6-(dihydrolipoyl)lysine, EC 2.3.1.168
   dihydrolipoamide + isobutyryl-CoA(4-) ⇌ S-(2-Methylpropanoyl)-dihydrolipoamide + CoA  (cytosol)
   Genes: WMI_RS10690

7. 3 methyl 2 oxopentanoate decarboxylase, EC 1.2.4.4
   3-methyl-2-oxopentanoate + H+ + Thiamine diphosphate → 2-Methyl-1-hydroxybutyl-TPP + CO2  (cytosol)
   Genes: WMI_RS10695 and WMI_RS10700

8. 4-methyl-2-oxopentanoate decarboxylase, EC 1.2.4.4
   4-methyl-2-oxopentanoate + H+ + Thiamine diphosphate → 3-Methyl-1-hydroxybutyl-TPP + CO2  (cytosol)
   Genes: WMI_RS10695 and WMI_RS10700

9. LPAMMBT, EC 1.2.4.4
   3-Methyl-1-hydroxybutyl-TPP + lipoamide ⇌ S-(3-Methylbutanoyl)-dihydrolipoamide + Thiamine diphosphate  (cytosol)
   Genes: WMI_RS10695 and WMI_RS10700

10. pyruvatethiamin diphosphate acetaldehydetransferase, EC 2.2.1.6
   H+ + Pyruvate + Thiamine diphosphate → CO2 + Hydroxy ethyl Thiamin diphosphate  (cytosol)
   Genes: WMI_RS08845 or (WMI_RS09555 and WMI_RS09550)

11. Lipoamide synthase, EC 1.2.4.1
   S-Acetyldihydrolipoamide + Thiamine diphosphate → Hydroxy ethyl Thiamin diphosphate + lipoamide  (cytosol)
   Genes: WMI_RS09555 and WMI_RS09550

12. Isoleucine Transaminase, EC 2.6.1.42
   2-Oxoglutarate + L-isoleucine ⇌ 3-methyl-2-oxopentanoate + L-glutamate  (cytosol)
   Genes: 1169289.3.1512_18.peg

13. Leucine Transaminase, EC 2.6.1.42, 2.6.1.6, 2.6.1.67
   2-Oxoglutarate + L-leucine ⇌ 4-methyl-2-oxopentanoate + L-glutamate  (cytosol)
   Genes: 1169289.3.1512_18.peg

14. Valine Transaminase, EC 2.6.1.42, 2.6.1.6
   2-Oxoglutarate + L-valine ⇌ 3-methyl-2-oxobutanoate + L-glutamate  (cytosol)
   Genes: 1169289.3.1512_18.peg